Transport, extracellular in Clostridium acetobutylicum DSM 1731
Subsystem of AGORA2 Clostridium acetobutylicum DSM 1731, a genome-scale metabolic model of Clostridium acetobutylicum DSM 1731, version 2.01. It holds 146 reactions and 126 genes.

- 1,2-Diacyl-sn-glycerol (dioctadecanoyl, n-C18:0) [extracellular space] → 1,2-Diacyl-sn-glycerol (dioctadecanoyl, n-C18:0) [cytosol]. 1,2 diacylglycerol transport (extracellular to cytoplasm, n-C18:0), no gene assigned.
- 4-Aminobenzoate [extracellular space] + H+ [extracellular space] → 4-Aminobenzoate [cytosol] + H+ [cytosol]. 4-aminobenzoic acid transport via proton symport, no gene assigned.
- 4-Aminobutanoate [extracellular space] + H+ [extracellular space] ⇌ 4-Aminobutanoate [cytosol] + H+ [cytosol]. Transport of 4-Aminobutyrate  via Proton Symport, Reversible, no gene assigned.
- Acetaldehyde [extracellular space] ⇌ Acetaldehyde [cytosol]. Acetaldehyde Reversible Transport, no gene assigned.
- Acetone [extracellular space] + H+ [extracellular space] ⇌ Acetone [cytosol] + H+ [cytosol]. Acetone Transport via Proton Symport, no gene assigned.
- N-acetyl-D-glucosamine [extracellular space] + Phosphoenolpyruvate [cytosol] → N-acetyl-D-glucosamine 6-phosphate(2-) [cytosol] + Pyruvate [cytosol]. N-Acetyl-D-glucosamine transport via PEP:Pyr PTS (EC 2.7.1.69), encoded by unknown gene and nagE [SMB_RS07025] and nagE [SMB_RS07025] and ptsP [SMB_RS15795].
- Acetate [extracellular space] ⇌ Acetate [cytosol]. acetate transporter, no gene assigned.
- 2-Oxoglutarate [extracellular space] + H+ [extracellular space] ⇌ 2-Oxoglutarate [cytosol] + H+ [cytosol]. 2-oxoglutarate reversible transport via symport, encoded by SMB_RS08220.
- L-alanyl-L-aspartate [extracellular space] + ATP [cytosol] + H2O [cytosol] → ADP [cytosol] + L-alanyl-L-aspartate [cytosol] + H+ [cytosol] + phosphate [cytosol]. L-alanyl-L-aspartate transport via ABC system, encoded by (SMB_RS16280 or SMB_RS01005 or SMB_RS18605 or SMB_RS18670 or SMB_RS18640) or (SMB_RS18650 or SMB_RS18615 or SMB_RS18680 or opp4C [SMB_RS16270] or opp4C [SMB_RS00995] or SMB_RS12145) or (SMB_RS18610 or SMB_RS18675 or SMB_RS16275 or SMB_RS01000 or SMB_RS18645) or (SMB_RS18625 or SMB_RS16260 or SMB_RS00985 or SMB_RS18635 or SMB_RS18665 or SMB_RS12155 or SMB_RS13700 or SMB_RS12160).
- L-alanyl-L-glutamine [extracellular space] + ATP [cytosol] + H2O [cytosol] → ADP [cytosol] + L-alanyl-L-glutamine [cytosol] + H+ [cytosol] + phosphate [cytosol]. L-alanyl-L-glutamine transport via ABC system, encoded by (SMB_RS18670 or SMB_RS18640 or SMB_RS16280 or SMB_RS01005 or SMB_RS18605) or (opp4C [SMB_RS16270] or SMB_RS18680 or SMB_RS18615 or SMB_RS18650 or SMB_RS12145 or opp4C [SMB_RS00995]) or (SMB_RS18610 or SMB_RS01000 or SMB_RS16275 or SMB_RS18675 or SMB_RS18645) or (SMB_RS18625 or SMB_RS16260 or SMB_RS00985 or SMB_RS18635 or SMB_RS12160 or SMB_RS18665 or SMB_RS12155 or SMB_RS13700).
- L-alanyl-L-glutamate [extracellular space] + ATP [cytosol] + H2O [cytosol] → ADP [cytosol] + L-alanyl-L-glutamate [cytosol] + H+ [cytosol] + phosphate [cytosol]. L-alanyl-L-glutamate transport via ABC system, encoded by (SMB_RS01005 or SMB_RS18605 or SMB_RS16280 or SMB_RS18640 or SMB_RS18670) or (SMB_RS18615 or SMB_RS18680 or opp4C [SMB_RS16270] or SMB_RS18650 or SMB_RS12145 or opp4C [SMB_RS00995]) or (SMB_RS16275 or SMB_RS18675 or SMB_RS01000 or SMB_RS18645 or SMB_RS18610) or (SMB_RS18665 or SMB_RS13700 or SMB_RS12155 or SMB_RS12160 or SMB_RS18625 or SMB_RS00985 or SMB_RS18635 or SMB_RS16260).
- L-alanylglycine [extracellular space] + ATP [cytosol] + H2O [cytosol] → ADP [cytosol] + L-alanylglycine [cytosol] + H+ [cytosol] + phosphate [cytosol]. L-alanylglycine transport via ABC system, encoded by (SMB_RS16280 or SMB_RS01005 or SMB_RS18605 or SMB_RS18670 or SMB_RS18640) or (opp4C [SMB_RS00995] or SMB_RS12145 or SMB_RS18615 or SMB_RS18680 or opp4C [SMB_RS16270] or SMB_RS18650) or (SMB_RS01000 or SMB_RS16275 or SMB_RS18675 or SMB_RS18645 or SMB_RS18610) or (SMB_RS13700 or SMB_RS18665 or SMB_RS12155 or SMB_RS12160 or SMB_RS18625 or SMB_RS18635 or SMB_RS00985 or SMB_RS16260).
- L-alanyl-L-histidine [extracellular space] + ATP [cytosol] + H2O [cytosol] → ADP [cytosol] + L-alanyl-L-histidine [cytosol] + H+ [cytosol] + phosphate [cytosol]. L-alanyl-L-histidine transport via ABC system, encoded by (SMB_RS01005 or SMB_RS18605 or SMB_RS16280 or SMB_RS18640 or SMB_RS18670) or (SMB_RS18615 or SMB_RS18680 or opp4C [SMB_RS16270] or SMB_RS18650 or opp4C [SMB_RS00995] or SMB_RS12145) or (SMB_RS18610 or SMB_RS01000 or SMB_RS18675 or SMB_RS16275 or SMB_RS18645) or (SMB_RS12160 or SMB_RS18665 or SMB_RS13700 or SMB_RS12155 or SMB_RS18625 or SMB_RS16260 or SMB_RS18635 or SMB_RS00985).
- L-alanyl-L-leucine [extracellular space] + ATP [cytosol] + H2O [cytosol] → ADP [cytosol] + L-alanyl-L-leucine [cytosol] + H+ [cytosol] + phosphate [cytosol]. L-alanyl-L-leucine transport via ABC system, encoded by (SMB_RS18670 or SMB_RS18640 or SMB_RS16280 or SMB_RS01005 or SMB_RS18605) or (opp4C [SMB_RS00995] or SMB_RS12145 or opp4C [SMB_RS16270] or SMB_RS18680 or SMB_RS18615 or SMB_RS18650) or (SMB_RS18610 or SMB_RS18645 or SMB_RS01000 or SMB_RS16275 or SMB_RS18675) or (SMB_RS18625 or SMB_RS16260 or SMB_RS00985 or SMB_RS18635 or SMB_RS12160 or SMB_RS18665 or SMB_RS12155 or SMB_RS13700).
- L-alanine [extracellular space] ⇌ L-alanine [cytosol]. Transport of Alanine via Pat4, encoded by 991791.3.755.peg or 991791.3.1512.peg.
- L-alanyl-L-threonine [extracellular space] + ATP [cytosol] + H2O [cytosol] → ADP [cytosol] + L-alanyl-L-threonine [cytosol] + H+ [cytosol] + phosphate [cytosol]. L-alanyl-L-threonine transport via ABC system, encoded by (SMB_RS18640 or SMB_RS18670 or SMB_RS01005 or SMB_RS18605 or SMB_RS16280) or (opp4C [SMB_RS16270] or SMB_RS18680 or SMB_RS18615 or SMB_RS18650 or SMB_RS12145 or opp4C [SMB_RS00995]) or (SMB_RS18645 or SMB_RS01000 or SMB_RS16275 or SMB_RS18675 or SMB_RS18610) or (SMB_RS00985 or SMB_RS18635 or SMB_RS16260 or SMB_RS18625 or SMB_RS12160 or SMB_RS18665 or SMB_RS12155 or SMB_RS13700).
- Arbutin [extracellular space] + Phosphoenolpyruvate [cytosol] → Arbutin 6-phosphate [cytosol] + Pyruvate [cytosol]. arbutin transport via PEP:Pyr PTS, encoded by ptsP [SMB_RS15795] and SMB_RS07305 and SMB_RS07305 and SMB_RS07305 and unknown gene.
- L-arabinose [extracellular space] + ATP [cytosol] + H2O [cytosol] → ADP [cytosol] + L-arabinose [cytosol] + H+ [cytosol] + phosphate [cytosol]. L-arabinose transport via ABC system (EC 3.6.3.17), encoded by (SMB_RS18820 and SMB_RS18825 and SMB_RS18815) or SMB_RS16600.
- L-arabinose [extracellular space] + H+ [extracellular space] ⇌ L-arabinose [cytosol] + H+ [cytosol]. L-arabinose transport via proton symport, encoded by SMB_RS06985 or SMB_RS06955.
- L-aspartate [extracellular space] + H+ [extracellular space] ⇌ L-aspartate [cytosol] + H+ [cytosol]. L-aspartate reversible transport via proton symport, encoded by SMB_RS09170.
- ATP [cytosol] + Biotin [extracellular space] + H2O [cytosol] → ADP [cytosol] + Biotin [cytosol] + H+ [cytosol] + phosphate [cytosol]. Biotin transport via ABC system, encoded by 991791.3.1398_16.peg.
- butanol [extracellular space] + H+ [extracellular space] ⇌ butanol [cytosol] + H+ [cytosol]. Butanol transport via proton symport, reversible, no gene assigned.
- Butyrate [extracellular space] + H+ [extracellular space] ⇌ Butyrate [cytosol] + H+ [cytosol]. Butyrate Transport via Proton Symport, Reversible, no gene assigned.
- Benzamide [extracellular space] + H+ [extracellular space] ⇌ Benzamide [cytosol] + H+ [cytosol]. Benzamide transport via proton symport, no gene assigned.
- benzoate [cytosol] → benzoate [extracellular space]. beta-glucuronidase reaction product export Benzoate, no gene assigned.
- calcium(2+) [extracellular space] + H+ [cytosol] → calcium(2+) [cytosol] + H+ [extracellular space]. Calcium transport via proton antiport, irreversible, no gene assigned.
- ATP [cytosol] + Cob(I)alamin [extracellular space] + H2O [cytosol] → ADP [cytosol] + Cob(I)alamin [cytosol] + H+ [cytosol] + phosphate [cytosol]. Cob(1)alamin transport via ABC system (EC 3.6.3.33), encoded by unknown gene and SMB_RS12475 and (SMB_RS12480 or SMB_RS10220) and SMB_RS12485.
- ATP [cytosol] + Cob(II)alamin [extracellular space] + H2O [cytosol] → ADP [cytosol] + Cob(II)alamin [cytosol] + H+ [cytosol] + phosphate [cytosol]. Cob(II)alamin transport via ABC system, encoded by SMB_RS12485 and (SMB_RS12480 or SMB_RS10220) and SMB_RS12475.
- ATP [cytosol] + Cadmium [cytosol] + H2O [cytosol] → ADP [cytosol] + Cadmium [extracellular space] + H+ [cytosol] + phosphate [cytosol]. cadmium transport out via ABC system (EC 3.6.3.3, 3.6.3.46), encoded by SMB_RS18740.
- Cadmium [cytosol] + H+ [extracellular space] + potassium [extracellular space] ⇌ Cadmium [extracellular space] + H+ [cytosol] + potassium [cytosol]. cadmium transport out via antiport, reversible, encoded by SMB_RS12955 or SMB_RS00480.
- potassium [extracellular space] ⇌ potassium [cytosol]. potassium transport via uniport reversible (facilitated diffusion), no gene assigned.
- H+ [extracellular space] + potassium [extracellular space] + Zinc [cytosol] ⇌ H+ [cytosol] + potassium [cytosol] + Zinc [extracellular space]. Zinc transport out via antiport, encoded by SMB_RS12955 or SMB_RS00480.
- ATP [cytosol] + H2O [cytosol] + Zinc [extracellular space] → ADP [cytosol] + H+ [cytosol] + phosphate [cytosol] + Zinc [cytosol]. zinc transport via ABC system (EC 3.6.3.5), encoded by SMB_RS14755 and (SMB_RS14530 or SMB_RS08235) and SMB_RS14750.
- cellobiose [extracellular space] + Phosphoenolpyruvate [cytosol] → 6-Phospho-beta-D-glucosyl-(1,4)-D-glucose [cytosol] + Pyruvate [cytosol]. cellobiose transport via PEPPyr PTS, encoded by (SMB_RS02140 and SMB_RS02125) or SMB_RS02130.
- ATP [cytosol] + L-cysteinylglycine [extracellular space] + H2O [cytosol] → ADP [cytosol] + L-cysteinylglycine [cytosol] + H+ [cytosol] + phosphate [cytosol]. L-cysteinylglycine transport via ABC system, encoded by (SMB_RS18670 or SMB_RS18640 or SMB_RS16280 or SMB_RS01005 or SMB_RS18605) or (opp4C [SMB_RS16270] or SMB_RS18680 or SMB_RS18615 or SMB_RS18650 or SMB_RS12145 or opp4C [SMB_RS00995]) or (SMB_RS18645 or SMB_RS01000 or SMB_RS16275 or SMB_RS18675 or SMB_RS18610) or (SMB_RS18635 or SMB_RS00985 or SMB_RS16260 or SMB_RS18625 or SMB_RS18665 or SMB_RS13700 or SMB_RS12155 or SMB_RS12160).
- ATP [cytosol] + Choline [extracellular space] + H2O [cytosol] → ADP [cytosol] + Choline [cytosol] + H+ [cytosol] + phosphate [cytosol]. choline transport via ABC system, encoded by unknown genes and SMB_RS14595.
- ATP [cytosol] + Choline sulfate [extracellular space] + H2O [cytosol] → ADP [cytosol] + Choline sulfate [cytosol] + H+ [cytosol] + phosphate [cytosol]. Choline ABC transport, encoded by unknown genes and SMB_RS14595.
- CO2 [extracellular space] ⇌ CO2 [cytosol]. CO2 Transporter via Diffusion, no gene assigned.
- Co2+ [cytosol] ⇌ Co2+ [extracellular space]. cobalt transport in/out via permease (no H+), encoded by SMB_RS01680 or corA [SMB_RS09510].
- ATP [cytosol] + L-Carnitine [extracellular space] + H2O [cytosol] → ADP [cytosol] + L-Carnitine [cytosol] + H+ [cytosol] + phosphate [cytosol]. L-carnitine transport via ABC system, encoded by unknown genes and SMB_RS14595.
- D-alanine [extracellular space] + H+ [extracellular space] ⇌ D-alanine [cytosol] + H+ [cytosol]. D-Alanine Transport via Proton Symport, encoded by SMB_RS07630 or (SMB_RS07630 and unknown gene).
- ATP [cytosol] + Gemcitabine [extracellular space] + H2O [cytosol] → ADP [cytosol] + Gemcitabine [cytosol] + H+ [cytosol] + phosphate [cytosol]. Gemcitabine (2,2-difluorodeoxycytidine) Purine nucleoside ABC transporter, no gene assigned.
- 2,2-Difluorodeoxyuridine [cytosol] → 2,2-Difluorodeoxyuridine [extracellular space]. 2,2-Difluorodeoxyuridine export, no gene assigned.
- H+ [extracellular space] + D-serine [extracellular space] ⇌ H+ [cytosol] + D-serine [cytosol]. d_Serine transport via proton symport, encoded by SMB_RS07630.
- H+ [extracellular space] + D-lactate [extracellular space] ⇌ H+ [cytosol] + D-lactate [cytosol]. D-Lactate Transport via Proton Symport, no gene assigned.
- Ethanolamine [extracellular space] + H+ [extracellular space] → Ethanolamine [cytosol] + H+ [cytosol]. Ethanolamine transport in via proton symport, encoded by eat [SMB_RS13950].
- Ethanol [extracellular space] + H+ [extracellular space] ⇌ Ethanol [cytosol] + H+ [cytosol]. ethanol reversible transport via proton symport, no gene assigned.
- ATP [cytosol] + Fe2+ [extracellular space] + H2O [cytosol] → ADP [cytosol] + Fe2+ [cytosol] + H+ [cytosol] + phosphate [cytosol]. iron (II) transport via ABC system, encoded by feoB [SMB_RS02460] or feoB [SMB_RS05415].
- ATP [cytosol] + Fe3+ [extracellular space] + H2O [cytosol] → ADP [cytosol] + Fe3+ [cytosol] + H+ [cytosol] + phosphate [cytosol]. iron (III) transport via ABC system (EC 3.6.3.30), no gene assigned.
- ATP [cytosol] + Ferrichrome [extracellular space] + H2O [cytosol] → ADP [cytosol] + Ferrichrome [cytosol] + H+ [cytosol] + phosphate [cytosol]. Ferrichrome transport via ABC module, encoded by unknown gene and SMB_RS04175 and unknown genes.
- ATP [cytosol] + Folate [cytosol] + H2O [cytosol] → ADP [cytosol] + Folate [extracellular space] + H+ [cytosol] + phosphate [cytosol]. Folate Transport by ABCa11, encoded by 991791.3.2453_25.peg.
- Formate [extracellular space] ⇌ Formate [cytosol]. formate transport via diffusion, no gene assigned.
- D-Fructose [extracellular space] + Phosphoenolpyruvate [cytosol] → D-Fructose 1-phosphate [cytosol] + Pyruvate [cytosol]. D-fructose transport via PEP:Pyr PTS, encoded by SMB_RS01300 and unknown gene and SMB_RS01300 and ptsP [SMB_RS15795] and SMB_RS01295.
- Fumarate [extracellular space] + H+ [extracellular space] → Fumarate [cytosol] + H+ [cytosol]. fumarate irreversible transport via symport, no gene assigned.
- galactitol [extracellular space] + Phosphoenolpyruvate [cytosol] → Galactitol 1-phosphate [cytosol] + Pyruvate [cytosol]. Galactitol transport via PEP:Pyr PTS, encoded by unknown genes and ptsP [SMB_RS15795] and unknown genes.
- ATP [cytosol] + D-Galactose [extracellular space] + H2O [cytosol] → ADP [cytosol] + D-Galactose [cytosol] + H+ [cytosol] + phosphate [cytosol]. D-galactose transport via ABC system (EC 3.6.3.17), no gene assigned.
- D-Galactose [extracellular space] + 2 H+ [extracellular space] ⇌ D-Galactose [cytosol] + 2 H+ [cytosol]. D-Galactose Transport via Proton Symport, encoded by SMB_RS06985 or SMB_RS06955.
- D-Glucosamine [extracellular space] + Phosphoenolpyruvate [cytosol] → D-Glucosamine 6-phosphate [cytosol] + Pyruvate [cytosol]. D-glucosamine transport via PEP:Pyr PTS, encoded by unknown gene and ptsP [SMB_RS15795].
- glycolaldehyde [extracellular space] ⇌ glycolaldehyde [cytosol]. Glycoaldehydye reversible transport, no gene assigned.
- D-gluconate [extracellular space] + H+ [extracellular space] ⇌ D-gluconate [cytosol] + H+ [cytosol]. D-gluconate transport via proton symport, reversible, encoded by SMB_RS18490.
- ATP [cytosol] + D-glucose [extracellular space] + H2O [cytosol] → ADP [cytosol] + D-glucose [cytosol] + H+ [cytosol] + phosphate [cytosol]. D-glucose transport via ABC system (EC 3.6.3.17), encoded by (SMB_RS18825 and SMB_RS18815 and SMB_RS18820) or SMB_RS16600.
- D-glucose [extracellular space] + Phosphoenolpyruvate [cytosol] → D-Glucose 6-phosphate [cytosol] + Pyruvate [cytosol]. D-glucose transport via PEP:Pyr PTS, encoded by ((SMB_RS03085 or SMB_RS07030 or SMB_RS15335 or SMB_RS17555) and SMB_RS03085 and SMB_RS03085) or (unknown gene and (SMB_RS03085 or SMB_RS17555 or SMB_RS15335 or SMB_RS07030) and SMB_RS03085 and SMB_RS03085 and ptsP [SMB_RS15795]) or ((SMB_RS17545 or SMB_RS02890) and (SMB_RS17545 or SMB_RS02890)).
- L-glutamate [extracellular space] + H+ [extracellular space] ⇌ L-glutamate [cytosol] + H+ [cytosol]. L-glutamate transport via proton symport, reversible, encoded by SMB_RS09170.
- ATP [cytosol] + Glycyl-L-asparagine [extracellular space] + H2O [cytosol] → ADP [cytosol] + Glycyl-L-asparagine [cytosol] + H+ [cytosol] + phosphate [cytosol]. Glycyl-L-asparagine transport via ABC system, encoded by (SMB_RS16280 or SMB_RS01005 or SMB_RS18605 or SMB_RS18670 or SMB_RS18640) or (SMB_RS18615 or SMB_RS18680 or opp4C [SMB_RS16270] or SMB_RS18650 or opp4C [SMB_RS00995] or SMB_RS12145) or (SMB_RS18610 or SMB_RS18675 or SMB_RS16275 or SMB_RS01000 or SMB_RS18645) or (SMB_RS18635 or SMB_RS00985 or SMB_RS16260 or SMB_RS18625 or SMB_RS18665 or SMB_RS12155 or SMB_RS13700 or SMB_RS12160).
- ATP [cytosol] + Glycyl-L-aspartate [extracellular space] + H2O [cytosol] → ADP [cytosol] + Glycyl-L-aspartate [cytosol] + H+ [cytosol] + phosphate [cytosol]. Glycyl-L-aspartate transport via ABC system, encoded by (SMB_RS16280 or SMB_RS18605 or SMB_RS01005 or SMB_RS18670 or SMB_RS18640) or (opp4C [SMB_RS00995] or SMB_RS12145 or SMB_RS18650 or opp4C [SMB_RS16270] or SMB_RS18680 or SMB_RS18615) or (SMB_RS18675 or SMB_RS16275 or SMB_RS01000 or SMB_RS18645 or SMB_RS18610) or (SMB_RS12160 or SMB_RS13700 or SMB_RS18665 or SMB_RS12155 or SMB_RS18625 or SMB_RS16260 or SMB_RS00985 or SMB_RS18635).
- ATP [cytosol] + glycine betaine [extracellular space] + H2O [cytosol] → ADP [cytosol] + glycine betaine [cytosol] + H+ [cytosol] + phosphate [cytosol]. Glycine betaine transport via ABC system, encoded by SMB_RS07645 or (SMB_RS14590 or SMB_RS07640).
- ATP [cytosol] + Glycerol 3-phosphate [extracellular space] + H2O [cytosol] → ADP [cytosol] + Glycerol 3-phosphate [cytosol] + H+ [cytosol] + phosphate [cytosol]. sn-Glycerol 3-phosphate transport via ABC system (EC 3.6.3.20), encoded by SMB_RS02365 or SMB_RS02360 or SMB_RS02355.
- ATP [cytosol] + Gly-Cys [extracellular space] + H2O [cytosol] → ADP [cytosol] + Gly-Cys [cytosol] + H+ [cytosol] + phosphate [cytosol]. Gly-Cys ABC transporter, encoded by (SMB_RS18670 or SMB_RS18640 or SMB_RS16280 or SMB_RS18605 or SMB_RS01005) or (SMB_RS18615 or SMB_RS18680 or opp4C [SMB_RS16270] or SMB_RS18650 or opp4C [SMB_RS00995] or SMB_RS12145) or (SMB_RS16275 or SMB_RS18675 or SMB_RS01000 or SMB_RS18645 or SMB_RS18610) or (SMB_RS18625 or SMB_RS16260 or SMB_RS00985 or SMB_RS18635 or SMB_RS12160 or SMB_RS13700 or SMB_RS18665 or SMB_RS12155).
- Glycerol [cytosol] ⇌ Glycerol [extracellular space]. Glycerol Transport via Channel, encoded by SMB_RS06855 or SMB_RS04085.
- ATP [cytosol] + Glycyl-L-glutamine [extracellular space] + H2O [cytosol] → ADP [cytosol] + Glycyl-L-glutamine [cytosol] + H+ [cytosol] + phosphate [cytosol]. Glycyl-L-glutamine transport via ABC system, encoded by (SMB_RS16280 or SMB_RS18605 or SMB_RS01005 or SMB_RS18670 or SMB_RS18640) or (opp4C [SMB_RS00995] or SMB_RS12145 or opp4C [SMB_RS16270] or SMB_RS18680 or SMB_RS18615 or SMB_RS18650) or (SMB_RS18610 or SMB_RS01000 or SMB_RS18675 or SMB_RS16275 or SMB_RS18645) or (SMB_RS18665 or SMB_RS12155 or SMB_RS13700 or SMB_RS12160 or SMB_RS18625 or SMB_RS00985 or SMB_RS18635 or SMB_RS16260).
- ATP [cytosol] + Glycyl-L-glutamate [extracellular space] + H2O [cytosol] → ADP [cytosol] + Glycyl-L-glutamate [cytosol] + H+ [cytosol] + phosphate [cytosol]. Glycyl-L-glutamate transport via ABC system, encoded by (SMB_RS16280 or SMB_RS18605 or SMB_RS01005 or SMB_RS18670 or SMB_RS18640) or (SMB_RS18680 or opp4C [SMB_RS16270] or SMB_RS18615 or SMB_RS18650 or opp4C [SMB_RS00995] or SMB_RS12145) or (SMB_RS18675 or SMB_RS16275 or SMB_RS01000 or SMB_RS18645 or SMB_RS18610) or (SMB_RS18635 or SMB_RS00985 or SMB_RS16260 or SMB_RS18625 or SMB_RS12155 or SMB_RS18665 or SMB_RS13700 or SMB_RS12160).
- Glycylleucine [extracellular space] + H+ [extracellular space] → Glycylleucine [cytosol] + H+ [cytosol]. Transport of Glycylleucine by the Apical Pept1 Amino Acid Transporters, encoded by (SMB_RS18670 or SMB_RS18640 or SMB_RS16280 or SMB_RS18605 or SMB_RS01005) or (opp4C [SMB_RS00995] or SMB_RS12145 or SMB_RS18615 or opp4C [SMB_RS16270] or SMB_RS18680 or SMB_RS18650) or (SMB_RS18610 or SMB_RS18645 or SMB_RS18675 or SMB_RS16275 or SMB_RS01000) or (SMB_RS18625 or SMB_RS16260 or SMB_RS18635 or SMB_RS00985 or SMB_RS12160 or SMB_RS13700 or SMB_RS18665 or SMB_RS12155).
- ATP [cytosol] + Glycyl-L-methionine [extracellular space] + H2O [cytosol] → ADP [cytosol] + Glycyl-L-methionine [cytosol] + H+ [cytosol] + phosphate [cytosol]. Glycyl-L-methionine transport via ABC system, encoded by (SMB_RS18640 or SMB_RS18670 or SMB_RS01005 or SMB_RS18605 or SMB_RS16280) or (SMB_RS12145 or opp4C [SMB_RS00995] or SMB_RS18615 or SMB_RS18680 or opp4C [SMB_RS16270] or SMB_RS18650) or (SMB_RS01000 or SMB_RS16275 or SMB_RS18675 or SMB_RS18645 or SMB_RS18610) or (SMB_RS18625 or SMB_RS00985 or SMB_RS18635 or SMB_RS16260 or SMB_RS12160 or SMB_RS18665 or SMB_RS12155 or SMB_RS13700).
- ATP [cytosol] + Glycylphenylalanine [extracellular space] + H2O [cytosol] → ADP [cytosol] + Glycylphenylalanine [cytosol] + H+ [cytosol] + phosphate [cytosol]. Glycyl-L-phenylalanine transport via ABC system, encoded by (SMB_RS18670 or SMB_RS18640 or SMB_RS16280 or SMB_RS18605 or SMB_RS01005) or (SMB_RS18650 or SMB_RS18615 or opp4C [SMB_RS16270] or SMB_RS18680 or opp4C [SMB_RS00995] or SMB_RS12145) or (SMB_RS18610 or SMB_RS01000 or SMB_RS18675 or SMB_RS16275 or SMB_RS18645) or (SMB_RS12160 or SMB_RS13700 or SMB_RS18665 or SMB_RS12155 or SMB_RS18625 or SMB_RS18635 or SMB_RS00985 or SMB_RS16260).
- ATP [cytosol] + Glycylproline [extracellular space] + H2O [cytosol] → ADP [cytosol] + Glycylproline [cytosol] + H+ [cytosol] + phosphate [cytosol]. Glycyl-L-proline transport via ABC system, encoded by (SMB_RS18670 or SMB_RS18640 or SMB_RS16280 or SMB_RS01005 or SMB_RS18605) or (opp4C [SMB_RS00995] or SMB_RS12145 or SMB_RS18680 or opp4C [SMB_RS16270] or SMB_RS18615 or SMB_RS18650) or (SMB_RS18645 or SMB_RS18675 or SMB_RS16275 or SMB_RS01000 or SMB_RS18610) or (SMB_RS18665 or SMB_RS12155 or SMB_RS13700 or SMB_RS12160 or SMB_RS16260 or SMB_RS00985 or SMB_RS18635 or SMB_RS18625).
- ATP [cytosol] + Glycyl-L-tyrosine [extracellular space] + H2O [cytosol] → ADP [cytosol] + Glycyl-L-tyrosine [cytosol] + H+ [cytosol] + phosphate [cytosol]. Glycyl-L-tyrosine transport via ABC system, encoded by (SMB_RS16280 or SMB_RS18605 or SMB_RS01005 or SMB_RS18670 or SMB_RS18640) or (opp4C [SMB_RS00995] or SMB_RS12145 or opp4C [SMB_RS16270] or SMB_RS18680 or SMB_RS18615 or SMB_RS18650) or (SMB_RS18610 or SMB_RS01000 or SMB_RS18675 or SMB_RS16275 or SMB_RS18645) or (SMB_RS12160 or SMB_RS18665 or SMB_RS13700 or SMB_RS12155 or SMB_RS18625 or SMB_RS00985 or SMB_RS18635 or SMB_RS16260).
- Glycine [extracellular space] + H+ [extracellular space] ⇌ Glycine [cytosol] + H+ [cytosol]. Glycine Reversible Transport via Proton Symport, encoded by 991791.3.1512_7.peg or 991791.3.755_7.peg.
- H2O [extracellular space] ⇌ H2O [cytosol]. H2O Transport via Diffusion, no gene assigned.
- Hydrogen [cytosol] ⇌ Hydrogen [extracellular space]. hydrogen transport, no gene assigned.
- ATP [cytosol] + H2O [cytosol] + Protoheme [extracellular space] → ADP [cytosol] + H+ [cytosol] + Protoheme [cytosol] + phosphate [cytosol]. Heme transport via ABC system (EC 3.6.3.41), no gene assigned.
- ATP [cytosol] + H2O [cytosol] + Hg2+ [cytosol] → ADP [cytosol] + H+ [cytosol] + Hg2+ [extracellular space] + phosphate [cytosol]. Mercury (Hg+2) ABC transporter, encoded by SMB_RS18740.
- ATP [cytosol] + H2O [cytosol] + potassium [extracellular space] → ADP [cytosol] + H+ [extracellular space] + potassium [cytosol] + phosphate [cytosol]. H+/K+ Gastric/Non-Gastric P-ATPase And ABC ATPase (EC 3.6.3.10, 3.6.3.12), encoded by kdpB [SMB_RS18870] or kdpA [SMB_RS18875] or SMB_RS18865.
- Hypoxanthine [extracellular space] ⇌ Hypoxanthine [cytosol]. Hypoxanthine Transport, encoded by SMB_RS14450 or SMB_RS14205.
- H+ [extracellular space] + L-Idonate [extracellular space] ⇌ H+ [cytosol] + L-Idonate [cytosol]. L-idonate transport via proton symport, reversible (EC 3.6.3), encoded by SMB_RS18490.
- H+ [extracellular space] + L-isoleucine [extracellular space] ⇌ H+ [cytosol] + L-isoleucine [cytosol]. L-isoleucine reversible transport via proton symport, encoded by brnQ [SMB_RS08320].
- H+ + Indolepyruvate ⇌ CO2 + indol-3-ylacetaldehyde in the cytosol. Indole-3-pyruvate decarboxylase (EC 4.1.1.43, 4.1.1.74), encoded by SMB_RS19300.
- Lactose [extracellular space] + Phosphoenolpyruvate [cytosol] → Lactose 6-phosphate [cytosol] + Pyruvate [cytosol]. Lactose transport via PEP:Pyr PTS (EC 2.8.3.1), encoded by SMB_RS15185 or SMB_RS15190 or SMB_RS15185.
- H+ [extracellular space] + Lactose [extracellular space] ⇌ H+ [cytosol] + Lactose [cytosol]. Lactose transport via proton symport, encoded by SMB_RS07915.
- H+ [extracellular space] + L-leucine [extracellular space] ⇌ H+ [cytosol] + L-leucine [cytosol]. L-leucine reversible transport via proton symport, encoded by brnQ [SMB_RS08320].
- H+ [extracellular space] + L-lactate [extracellular space] ⇌ H+ [cytosol] + L-lactate [cytosol]. L-Lactate Reversible Transport via Proton Symport, no gene assigned.
- L-malate [extracellular space] + Sodium [extracellular space] ⇌ L-malate [cytosol] + Sodium [cytosol]. na1[c]/malate symporter, encoded by SMB_RS08220.
- H+ [extracellular space] + L-malate [extracellular space] ⇌ H+ [cytosol] + L-malate [cytosol]. L-malate reversible transport via proton symport, encoded by SMB_RS08220.
- ATP [cytosol] + H2O [cytosol] + Maltose [extracellular space] → ADP [cytosol] + H+ [cytosol] + Maltose [cytosol] + phosphate [cytosol]. maltose transport via ABC system (EC 3.6.3.19), encoded by (SMB_RS18820 and SMB_RS18815 and SMB_RS18825) or SMB_RS16600.
- Maltose [extracellular space] + Phosphoenolpyruvate [cytosol] → Maltose 6-phosphate [cytosol] + Pyruvate [cytosol]. maltose transport via PEP:Pyr PTS, encoded by (SMB_RS17545 or SMB_RS02890) and ptsP [SMB_RS15795] and (SMB_RS02890 or SMB_RS17545) and unknown gene.
- ATP [cytosol] + H2O [cytosol] + D-Mannose [extracellular space] → ADP [cytosol] + H+ [cytosol] + D-Mannose [cytosol] + phosphate [cytosol]. mannose transport via ABC transporter, no gene assigned.
- D-Mannose [extracellular space] + Phosphoenolpyruvate [cytosol] → D-Mannose 6-phosphate [cytosol] + Pyruvate [cytosol]. D-mannose transport via PEP:Pyr PTS, encoded by SMB_RS19515 or (SMB_RS19510 and ptsP [SMB_RS15795] and SMB_RS19505 and unknown gene and SMB_RS19505).
- ATP [cytosol] + H2O [cytosol] + L-methionyl-L-alanine [extracellular space] → ADP [cytosol] + H+ [cytosol] + L-methionyl-L-alanine [cytosol] + phosphate [cytosol]. L-methionyl-L-alanine transport via ABC system, encoded by (SMB_RS01005 or SMB_RS18605 or SMB_RS16280 or SMB_RS18640 or SMB_RS18670) or (SMB_RS18650 or SMB_RS18680 or opp4C [SMB_RS16270] or SMB_RS18615 or opp4C [SMB_RS00995] or SMB_RS12145) or (SMB_RS18610 or SMB_RS18645 or SMB_RS01000 or SMB_RS16275 or SMB_RS18675) or (SMB_RS18665 or SMB_RS12155 or SMB_RS13700 or SMB_RS12160 or SMB_RS18635 or SMB_RS00985 or SMB_RS16260 or SMB_RS18625).
- ATP [cytosol] + H2O [cytosol] + D-Methionine [extracellular space] → ADP [cytosol] + H+ [cytosol] + D-Methionine [cytosol] + phosphate [cytosol]. D-methionine transport via ABC system, encoded by SMB_RS05190 and SMB_RS05185 and unknown gene.
- ATP [cytosol] + H2O [cytosol] + L-Methionine Sulfoxide [extracellular space] → ADP [cytosol] + H+ [cytosol] + L-Methionine Sulfoxide [cytosol] + phosphate [cytosol]. L-methionine S-oxide transport via ABC system, encoded by unknown gene and SMB_RS05185 and SMB_RS05190.
- ATP [cytosol] + H2O [cytosol] + L-methionine-R-sulfoxide [extracellular space] → ADP [cytosol] + H+ [cytosol] + L-methionine-R-sulfoxide [cytosol] + phosphate [cytosol]. L-methionine R-oxide transport via ABC system, encoded by SMB_RS05185 and SMB_RS05190 and unknown gene.
- Menaquinone 7 [extracellular space] → Menaquinone 7 [cytosol]. Menaquinone secretion (menaquinone 7), no gene assigned.
- D-Mannitol [extracellular space] + Phosphoenolpyruvate [cytosol] → D-Mannitol 1-phosphate [cytosol] + Pyruvate [cytosol]. mannitol transport via PEP:Pyr PTS, encoded by ptsP [SMB_RS15795] and SMB_RS00885 and SMB_RS00875 and SMB_RS00875 and unknown gene.
- H+ [extracellular space] + Mn2+ [extracellular space] → H+ [cytosol] + Mn2+ [cytosol]. manganese transport in via proton symport, encoded by SMB_RS03375 or SMB_RS03655 or SMB_RS17055 or SMB_RS19490.
- ATP [cytosol] + H2O [cytosol] + Molybdate [extracellular space] → ADP [cytosol] + H+ [cytosol] + Molybdate [cytosol] + phosphate [cytosol]. molybdate transport via ABC system (EC 3.6.3.29), encoded by SMB_RS01390.
- H+ [extracellular space] + Sodium [cytosol] → H+ [cytosol] + Sodium [extracellular space]. sodium transport out via proton antiport, encoded by (SMB_RS19875 or SMB_RS02440) or ((SMB_RS02440 or SMB_RS19875) and SMB_RS03955).
- Ammonium [extracellular space] ⇌ Ammonium [cytosol]. Transport of Ammonium ion (EC 3.2.1.18), no gene assigned.
- O2 [extracellular space] → O2 [cytosol]. O2 transport in via diffusion, no gene assigned.
- ATP [cytosol] + H2O [cytosol] + Lead [cytosol] → ADP [cytosol] + H+ [cytosol] + Lead [extracellular space] + phosphate [cytosol]. Lead (Pb+2) ABC transporter, encoded by SMB_RS18740.
- H+ [extracellular space] + p-Cresol [extracellular space] ⇌ H+ [cytosol] + p-Cresol [cytosol]. p-cresol transport via proton symport, no gene assigned.
- Pimelate [extracellular space] ⇌ Pimelate [cytosol]. pimelate transport via diffusion, reversible, no gene assigned.
- ATP [cytosol] + H2O [cytosol] + phosphate [extracellular space] → ADP [cytosol] + H+ [cytosol] + 2 phosphate [cytosol]. phosphate transport via ABC system (EC 3.6.3.27), encoded by SMB_RS08785 and pstB [SMB_RS08800] and pstC [SMB_RS08790] and pstA [SMB_RS08795].
- H+ [extracellular space] + phosphate [extracellular space] ⇌ H+ [cytosol] + phosphate [cytosol]. Transport of Orthophosphate (EC 3.2.1.18), encoded by SMB_RS15825.
- ATP [cytosol] + H2O [cytosol] + (R)-Pantothenate [extracellular space] → ADP [cytosol] + H+ [cytosol] + phosphate [cytosol] + (R)-Pantothenate [cytosol]. Pantothenate transport via ECF transporter, no gene assigned.
- Diphosphate [cytosol] → Diphosphate [extracellular space]. Diphosphate exporter, encoded by SMB_RS15825.
- ATP [cytosol] + H2O [cytosol] + L-proline [extracellular space] → ADP [cytosol] + H+ [cytosol] + phosphate [cytosol] + L-proline [cytosol]. L-proline transport via ABC system, encoded by SMB_RS07645 or (SMB_RS14590 or SMB_RS07640).
- ATP [cytosol] + H2O [cytosol] + Putrescine [extracellular space] → ADP [cytosol] + H+ [cytosol] + phosphate [cytosol] + Putrescine [cytosol]. Putrescine-ABC transport (EC 3.6.3.31), encoded by SMB_RS04425 and unknown gene and SMB_RS04420 and SMB_RS04430 and potA [SMB_RS04435] and unknown genes.
- ATP [cytosol] + H2O [cytosol] + Pyridoxine [extracellular space] → ADP [cytosol] + H+ [cytosol] + phosphate [cytosol] + Pyridoxine [cytosol]. Pyridoxine transport via ECF transporter, encoded by 991791.3.662_18.peg.
- H+ [extracellular space] + Riboflavin [extracellular space] → H+ [cytosol] + Riboflavin [cytosol]. riboflavin transport in via proton symport, encoded by SMB_RS14555.
- Riboflavin [extracellular space] ⇌ Riboflavin [cytosol]. Postulated Transport Reaction, encoded by 991791.3.3706.peg.
- Phosphoenolpyruvate [cytosol] + Salicin [extracellular space] → Pyruvate [cytosol] + Salicin 6-phosphate [cytosol]. salicin transport via PEP:Pyr PTS, encoded by ptsP [SMB_RS15795] and SMB_RS07305 and SMB_RS07305 and SMB_RS07305 and unknown gene.
- Phosphoenolpyruvate [cytosol] + D-glucitol [extracellular space] → Pyruvate [cytosol] + D-Sorbitol 6-phosphate [cytosol]. D sorbitol transport via PEPPyr PTS, encoded by unknown genes and ptsP [SMB_RS15795].
- H+ [extracellular space] + L-serine [extracellular space] ⇌ H+ [cytosol] + L-serine [cytosol]. L-serine reversible transport via proton symport, encoded by SMB_RS07630.
- ATP [cytosol] + H2O [cytosol] + Siroheme [extracellular space] → ADP [cytosol] + H+ [cytosol] + phosphate [cytosol] + Siroheme [cytosol]. Siroheme transport via ABC system, no gene assigned.
- H+ [extracellular space] + sulfate [extracellular space] ⇌ H+ [cytosol] + sulfate [cytosol]. sulfate transport in via proton symport, no gene assigned.
- ATP [cytosol] + H2O [cytosol] + Spermidine [extracellular space] → ADP [cytosol] + H+ [cytosol] + phosphate [cytosol] + Spermidine [cytosol]. spermidine transport via ABC system (EC 3.6.3.31), encoded by unknown gene and potA [SMB_RS04435] and unknown gene and SMB_RS04430 and unknown gene and SMB_RS04420 and SMB_RS04425.
- H+ [extracellular space] + Succinate [extracellular space] ⇌ H+ [cytosol] + Succinate [cytosol]. succinate transport via proton symport, no gene assigned.
- Phosphoenolpyruvate [cytosol] + Sucrose [extracellular space] → Pyruvate [cytosol] + Sucrose 6-phosphate [cytosol]. sucrose transport via PEP:Pyr PTS (EC 2.7.1.69), encoded by SMB_RS02335 and SMB_RS02335 and ptsP [SMB_RS15795] and unknown gene.
- ATP [cytosol] + H2O [cytosol] + Thiamin [extracellular space] → ADP [cytosol] + H+ [cytosol] + phosphate [cytosol] + Thiamin [cytosol]. thiamine transport via ABC system, encoded by 991791.3.1439_24.peg or 991791.3.1440_23.peg or 991791.3.1441_25.peg or 991791.3.646_24.peg or 991791.3.647_25.peg.
- Phosphoenolpyruvate [cytosol] + Trehalose [extracellular space] → Pyruvate [cytosol] + alpha,alpha-Trehalose 6-phosphate [cytosol]. trehalose transport via PEP:Pyr PTS (EC 2.7.1.69), encoded by unknown genes and ptsP [SMB_RS15795].
- H+ [extracellular space] + uracil [extracellular space] → H+ [cytosol] + uracil [cytosol]. uracil transport in via proton symport, encoded by uraA [SMB_RS10820].
- Urea [extracellular space] ⇌ Urea [cytosol]. Urea Transport via Facilitate Diffusion, no gene assigned.
- H+ [extracellular space] + L-valine [extracellular space] ⇌ H+ [cytosol] + L-valine [cytosol]. L-valine reversible transport via proton symport, encoded by brnQ [SMB_RS08320].
- H+ [extracellular space] + Xanthine [extracellular space] → H+ [cytosol] + Xanthine [cytosol]. xanthine transport in via proton symport, encoded by 991791.3.2804.peg.
- ATP [cytosol] + H2O [cytosol] + aldehydo-D-xylose [extracellular space] → ADP [cytosol] + H+ [cytosol] + phosphate [cytosol] + aldehydo-D-xylose [cytosol]. D-xylose transport via ABC system, no gene assigned.
- aldehydo-D-xylose [extracellular space] ⇌ aldehydo-D-xylose [cytosol]. D-Xylose Reversible Transport, encoded by (SMB_RS06955 or SMB_RS06985) or (SMB_RS17675 or SMB_RS17530).
- Chloride [extracellular space] ⇌ Chloride [cytosol]. Major Facilitator(MFS) TCDB:2.A.1.14.6, encoded by SMB_RS02430.
- 7-Aminoclonazepam [extracellular space] ⇌ 7-Aminoclonazepam [cytosol]. 7-Aminoclonazepam transport, reversible, hypothetical reaction, no gene assigned.
- 7-Amino Nitrozepam [extracellular space] ⇌ 7-Amino Nitrozepam [cytosol]. 7-Amino Nitrozepam transport, reversible, hypothetical reaction, no gene assigned.
- Chloramphenicol [extracellular space] ⇌ Chloramphenicol [cytosol]. Chloramphenicol transport, reversible, hypothetical reaction, no gene assigned.
- Clonazepam [extracellular space] ⇌ Clonazepam [cytosol]. Clonazepam transport, reversible, hypothetical reaction, no gene assigned.
- Nitrosochloramphenicol [extracellular space] ⇌ Nitrosochloramphenicol [cytosol]. Nitrosochloramphenicol transport, reversible, hypothetical reaction, no gene assigned.
- Nitrazepam, Benzalin, Neozepam [extracellular space] ⇌ Nitrazepam, Benzalin, Neozepam [cytosol]. Nitrazepam transport, reversible, hypothetical reaction, no gene assigned.
- ATP [cytosol] + Cu2+ [extracellular space] + H2O [cytosol] → ADP [cytosol] + Cu2+ [cytosol] + H+ [cytosol] + phosphate [cytosol]. Copper transport via ABC system (EC 3.6.3.4), encoded by SMB_RS18740.
- ATP [cytosol] + Cu2+ [cytosol] + H2O [cytosol] → ADP [cytosol] + Cu2+ [extracellular space] + H+ [cytosol] + phosphate [cytosol]. Copper export via ATPase (EC 3.6.3, 3.6.3.4), encoded by SMB_RS18740.
- ATP [cytosol] + H2O [cytosol] + magnesium [extracellular space] → ADP [cytosol] + H+ [cytosol] + magnesium [cytosol] + phosphate [cytosol]. magnesium transport via ABC system (EC 3.6.3.2), no gene assigned.
- magnesium [cytosol] ⇌ magnesium [extracellular space]. magnesium transport in/out via permease (no H+), encoded by SMB_RS01680 or corA [SMB_RS09510].